# Metabolic pathways - Mycobacterium marinum M (part 1 of 9)
KEGG pathway mmi01100
Organism: Mycobacterium marinum M (Prokaryotes > Bacteria > Actinomycetota > Mycobacterium)
Genes are placed on KEGG's reference pathway by orthology. The organism may not use every step.
Class: Pathway map

## Fatty acid biosynthesis, elongation (module M00083, complete in this genome)
1) Acetyl-[acyl-carrier protein] + Malonyl-[acyl-carrier protein] <=> Acetoacetyl-[acp]. Acetyl-[acyl-carrier protein] + Malonyl-[acyl-carrier protein] <=> Acetoacetyl-[acp] + CO2 + Acyl-carrier protein (R04355, EC 2.3.1.-). Catalysed by fatty acid synthase, bacteria type: fas (MMAR_3962).
2) Acetoacetyl-[acp] <=> (3R)-3-Hydroxybutanoyl-[acyl-carrier protein]. (3R)-3-Hydroxybutanoyl-[acyl-carrier protein] + NADP+ <=> Acetoacetyl-[acp] + NADPH + H+ (R04533, EC 1.1.1.100, 2.3.1.-). Catalysed by 3-oxoacyl-[acyl-carrier protein] reductase: MMAR_0306, fabG4 (MMAR_0503), MMAR_1568, MMAR_2633, MMAR_3383, fab (MMAR_4033), MMAR_4756, MMAR_5288; fatty acid synthase, bacteria type: fas.
3) (3R)-3-Hydroxybutanoyl-[acyl-carrier protein] <=> But-2-enoyl-[acyl-carrier protein]. (3R)-3-Hydroxybutanoyl-[acyl-carrier protein] <=> But-2-enoyl-[acyl-carrier protein] + H2O (R04428, EC 2.3.1.-). Catalysed by fatty acid synthase, bacteria type: fas.
4) But-2-enoyl-[acyl-carrier protein] <=> Butyryl-[acp]. Butyryl-[acp] + NAD+ <=> But-2-enoyl-[acyl-carrier protein] + NADH + H+ (R04429, EC 2.3.1.-). Catalysed by fatty acid synthase, bacteria type: fas.
5) Butyryl-[acp] + Malonyl-[acyl-carrier protein] <=> 3-Oxohexanoyl-[acp]. Butyryl-[acp] + Malonyl-[acyl-carrier protein] <=> 3-Oxohexanoyl-[acp] + CO2 + Acyl-carrier protein (R04952, EC 2.3.1.-). Catalysed by fatty acid synthase, bacteria type: fas.
6) 3-Oxohexanoyl-[acp] <=> (3R)-3-Hydroxyhexanoyl-[acyl-carrier protein]. (3R)-3-Hydroxyhexanoyl-[acyl-carrier protein] + NADP+ <=> 3-Oxohexanoyl-[acp] + NADPH + H+ (R04953, EC 1.1.1.100, 2.3.1.-). Catalysed by 3-oxoacyl-[acyl-carrier protein] reductase: MMAR_0306, fabG4, MMAR_1568, MMAR_2633, MMAR_3383, fab, MMAR_4756, MMAR_5288; fatty acid synthase, bacteria type: fas.
7) (3R)-3-Hydroxyhexanoyl-[acyl-carrier protein] <=> trans-Hex-2-enoyl-[acp]. (3R)-3-Hydroxyhexanoyl-[acyl-carrier protein] <=> trans-Hex-2-enoyl-[acp] + H2O (R04954, EC 2.3.1.-). Catalysed by fatty acid synthase, bacteria type: fas.
8) trans-Hex-2-enoyl-[acp] <=> Hexanoyl-[acp]. Hexanoyl-[acp] + NAD+ <=> trans-Hex-2-enoyl-[acp] + NADH + H+ (R04955, EC 2.3.1.-). Catalysed by fatty acid synthase, bacteria type: fas.
9) Hexanoyl-[acp] + Malonyl-[acyl-carrier protein] <=> 3-Oxooctanoyl-[acp]. Hexanoyl-[acp] + Malonyl-[acyl-carrier protein] <=> 3-Oxooctanoyl-[acp] + CO2 + Acyl-carrier protein (R04957, EC 2.3.1.-). Catalysed by fatty acid synthase, bacteria type: fas.
10) 3-Oxooctanoyl-[acp] <=> (3R)-3-Hydroxyoctanoyl-[acyl-carrier protein]. (3R)-3-Hydroxyoctanoyl-[acyl-carrier protein] + NADP+ <=> 3-Oxooctanoyl-[acp] + NADPH + H+ (R04536, EC 1.1.1.100, 2.3.1.-). Catalysed by 3-oxoacyl-[acyl-carrier protein] reductase: MMAR_0306, fabG4, MMAR_1568, MMAR_2633, MMAR_3383, fab, MMAR_4756, MMAR_5288; fatty acid synthase, bacteria type: fas.
11) (3R)-3-Hydroxyoctanoyl-[acyl-carrier protein] <=> trans-Oct-2-enoyl-[acp]. (3R)-3-Hydroxyoctanoyl-[acyl-carrier protein] <=> trans-Oct-2-enoyl-[acp] + H2O (R04537, EC 2.3.1.-). Catalysed by fatty acid synthase, bacteria type: fas.
12) trans-Oct-2-enoyl-[acp] <=> Octanoyl-[acp]. Octanoyl-[acp] + NAD+ <=> trans-Oct-2-enoyl-[acp] + NADH + H+ (R04958, EC 2.3.1.-). Catalysed by fatty acid synthase, bacteria type: fas.
13) Octanoyl-[acp] + Malonyl-[acyl-carrier protein] <=> 3-Oxodecanoyl-[acp]. Octanoyl-[acp] + Malonyl-[acyl-carrier protein] <=> 3-Oxodecanoyl-[acp] + CO2 + Acyl-carrier protein (R04960, EC 2.3.1.-). Catalysed by fatty acid synthase, bacteria type: fas.
14) 3-Oxodecanoyl-[acp] <=> (3R)-3-Hydroxydecanoyl-[acyl-carrier protein]. (3R)-3-Hydroxydecanoyl-[acyl-carrier protein] + NADP+ <=> 3-Oxodecanoyl-[acp] + NADPH (R04534, EC 1.1.1.100, 2.3.1.-). Catalysed by 3-oxoacyl-[acyl-carrier protein] reductase: MMAR_0306, fabG4, MMAR_1568, MMAR_2633, MMAR_3383, fab, MMAR_4756, MMAR_5288; fatty acid synthase, bacteria type: fas.
15) (3R)-3-Hydroxydecanoyl-[acyl-carrier protein] <=> trans-Dec-2-enoyl-[acp]. (3R)-3-Hydroxydecanoyl-[acyl-carrier protein] <=> trans-Dec-2-enoyl-[acp] + H2O (R04535, EC 2.3.1.-). Catalysed by fatty acid synthase, bacteria type: fas.
16) trans-Dec-2-enoyl-[acp] <=> Decanoyl-[acp]. Decanoyl-[acp] + NAD+ <=> trans-Dec-2-enoyl-[acp] + NADH + H+ (R04961, EC 2.3.1.-). Catalysed by fatty acid synthase, bacteria type: fas.
17) Decanoyl-[acp] + Malonyl-[acyl-carrier protein] <=> 3-Oxododecanoyl-[acp]. Decanoyl-[acp] + Malonyl-[acyl-carrier protein] <=> 3-Oxododecanoyl-[acp] + CO2 + Acyl-carrier protein (R04963, EC 2.3.1.-). Catalysed by fatty acid synthase, bacteria type: fas.
18) 3-Oxododecanoyl-[acp] <=> (3R)-3-Hydroxydodecanoyl-[acyl-carrier protein]. (3R)-3-Hydroxydodecanoyl-[acyl-carrier protein] + NADP+ <=> 3-Oxododecanoyl-[acp] + NADPH + H+ (R04964, EC 1.1.1.100, 2.3.1.-). Catalysed by 3-oxoacyl-[acyl-carrier protein] reductase: MMAR_0306, fabG4, MMAR_1568, MMAR_2633, MMAR_3383, fab, MMAR_4756, MMAR_5288; fatty acid synthase, bacteria type: fas.
19) (3R)-3-Hydroxydodecanoyl-[acyl-carrier protein] <=> trans-Dodec-2-enoyl-[acp]. (3R)-3-Hydroxydodecanoyl-[acyl-carrier protein] <=> trans-Dodec-2-enoyl-[acp] + H2O (R04965, EC 2.3.1.-). Catalysed by fatty acid synthase, bacteria type: fas.
20) trans-Dodec-2-enoyl-[acp] <=> Dodecanoyl-[acyl-carrier protein]. Dodecanoyl-[acyl-carrier protein] + NAD+ <=> trans-Dodec-2-enoyl-[acp] + NADH + H+ (R04724, EC 2.3.1.-). Catalysed by fatty acid synthase, bacteria type: fas.
21) Dodecanoyl-[acyl-carrier protein] + Malonyl-[acyl-carrier protein] <=> 3-Oxotetradecanoyl-[acp]. Dodecanoyl-[acyl-carrier protein] + Malonyl-[acyl-carrier protein] <=> 3-Oxotetradecanoyl-[acp] + CO2 + Acyl-carrier protein (R04726, EC 2.3.1.-). Catalysed by fatty acid synthase, bacteria type: fas.
22) 3-Oxotetradecanoyl-[acp] <=> (3R)-3-Hydroxytetradecanoyl-[acyl-carrier protein]. (3R)-3-Hydroxytetradecanoyl-[acyl-carrier protein] + NADP+ <=> 3-Oxotetradecanoyl-[acp] + NADPH + H+ (R04566, EC 1.1.1.100, 2.3.1.-). Catalysed by 3-oxoacyl-[acyl-carrier protein] reductase: MMAR_0306, fabG4, MMAR_1568, MMAR_2633, MMAR_3383, fab, MMAR_4756, MMAR_5288; fatty acid synthase, bacteria type: fas.
23) (3R)-3-Hydroxytetradecanoyl-[acyl-carrier protein] <=> trans-Tetradec-2-enoyl-[acp]. (3R)-3-Hydroxytetradecanoyl-[acyl-carrier protein] <=> trans-Tetradec-2-enoyl-[acp] + H2O (R04568, EC 2.3.1.-). Catalysed by fatty acid synthase, bacteria type: fas.
24) trans-Tetradec-2-enoyl-[acp] <=> Tetradecanoyl-[acp]. Tetradecanoyl-[acp] + NAD+ <=> trans-Tetradec-2-enoyl-[acp] + NADH + H+ (R04966, EC 2.3.1.-). Catalysed by fatty acid synthase, bacteria type: fas.
25) Tetradecanoyl-[acp] + Malonyl-[acyl-carrier protein] <=> 3-Oxohexadecanoyl-[acp]. Tetradecanoyl-[acp] + Malonyl-[acyl-carrier protein] <=> 3-Oxohexadecanoyl-[acp] + CO2 + Acyl-carrier protein (R04968, EC 2.3.1.-). Catalysed by fatty acid synthase, bacteria type: fas.
26) 3-Oxohexadecanoyl-[acp] <=> (3R)-3-Hydroxypalmitoyl-[acyl-carrier protein]. (3R)-3-Hydroxypalmitoyl-[acyl-carrier protein] + NADP+ <=> 3-Oxohexadecanoyl-[acp] + NADPH + H+ (R04543, EC 1.1.1.100, 2.3.1.-). Catalysed by 3-oxoacyl-[acyl-carrier protein] reductase: MMAR_0306, fabG4, MMAR_1568, MMAR_2633, MMAR_3383, fab, MMAR_4756, MMAR_5288; fatty acid synthase, bacteria type: fas.
27) (3R)-3-Hydroxypalmitoyl-[acyl-carrier protein] <=> trans-Hexadec-2-enoyl-[acp]. (3R)-3-Hydroxypalmitoyl-[acyl-carrier protein] <=> trans-Hexadec-2-enoyl-[acp] + H2O (R04544, EC 2.3.1.-). Catalysed by fatty acid synthase, bacteria type: fas.
28) trans-Hexadec-2-enoyl-[acp] <=> Hexadecanoyl-[acp]. Hexadecanoyl-[acp] + NAD+ <=> trans-Hexadec-2-enoyl-[acp] + NADH + H+ (R04969, EC 2.3.1.-). Catalysed by fatty acid synthase, bacteria type: fas.

## beta-Oxidation (module M00087, complete in this genome)
1) Palmitoyl-CoA <=> trans-Hexadec-2-enoyl-CoA. Palmitoyl-CoA + FAD <=> trans-Hexadec-2-enoyl-CoA + FADH2 (R01279, EC 1.3.3.6, 1.3.8.7, 1.3.8.8). Catalysed by acyl-CoA oxidase: MMAR_3631; acyl-CoA dehydrogenase: fadE25_2 (MMAR_0149), fadE2_1 (MMAR_0156), fadE1 (MMAR_0331), fadE2 (MMAR_0374), fadE4 (MMAR_0488), fadE12_3 (MMAR_1491), fadE23 (MMAR_1509), MMAR_3512, fadE13 (MMAR_4532), fadE12_1 (MMAR_4741), fadE1_1 (MMAR_5311); long-chain-acyl-CoA dehydrogenase: MMAR_0697, fadE20 (MMAR_1989), MMAR_3132.
2) trans-Hexadec-2-enoyl-CoA <=> (S)-3-Hydroxyhexadecanoyl-CoA. (S)-3-Hydroxyhexadecanoyl-CoA <=> trans-Hexadec-2-enoyl-CoA + H2O (R04738, EC 4.2.1.17). Catalysed by enoyl-CoA hydratase: echA17 (MMAR_1662), echA12 (MMAR_2278), echA8 (MMAR_4396); 3-hydroxyacyl-CoA dehydrogenase / enoyl-CoA hydratase / 3-hydroxybutyryl-CoA epimerase: fadB (MMAR_4676); enoyl-CoA hydratase: echA8_7 (MMAR_0245).
3) (S)-3-Hydroxyhexadecanoyl-CoA <=> 3-Oxopalmitoyl-CoA. (S)-3-Hydroxyhexadecanoyl-CoA + NAD+ <=> 3-Oxopalmitoyl-CoA + NADH + H+ (R04737, EC 1.1.1.35). Catalysed by 3-hydroxyacyl-CoA dehydrogenase / enoyl-CoA hydratase / 3-hydroxybutyryl-CoA epimerase: fadB.
4) 3-Oxopalmitoyl-CoA <=> Tetradecanoyl-CoA + Acetyl-CoA. Tetradecanoyl-CoA + Acetyl-CoA <=> CoA + 3-Oxopalmitoyl-CoA (R03991, EC 2.3.1.16). Catalysed by acetyl-CoA acyltransferase: fadA5 (MMAR_5033), fadA6_1 (MMAR_5045), ltp1_1 (MMAR_0142), fadA6_4 (MMAR_1317), ltp1 (MMAR_1918), fadA6_3 (MMAR_4318), fadA6_2 (MMAR_4740).
5) Tetradecanoyl-CoA <=> trans-Tetradec-2-enoyl-CoA. Tetradecanoyl-CoA + FAD <=> trans-Tetradec-2-enoyl-CoA + FADH2 (R03990, EC 1.3.3.6, 1.3.8.7, 1.3.8.8). Catalysed by acyl-CoA oxidase: MMAR_3631; acyl-CoA dehydrogenase: fadE25_2, fadE2_1, fadE1, fadE2, fadE4, fadE12_3, fadE23, MMAR_3512, fadE13, fadE12_1, fadE1_1; long-chain-acyl-CoA dehydrogenase: MMAR_0697, fadE20, MMAR_3132.
6) trans-Tetradec-2-enoyl-CoA <=> (S)-3-Hydroxytetradecanoyl-CoA. (S)-3-Hydroxytetradecanoyl-CoA <=> trans-Tetradec-2-enoyl-CoA + H2O (R04740, EC 4.2.1.17). Catalysed by enoyl-CoA hydratase: echA17, echA12, echA8; 3-hydroxyacyl-CoA dehydrogenase / enoyl-CoA hydratase / 3-hydroxybutyryl-CoA epimerase: fadB; enoyl-CoA hydratase: echA8_7.
7) (S)-3-Hydroxytetradecanoyl-CoA <=> 3-Oxotetradecanoyl-CoA. (S)-3-Hydroxytetradecanoyl-CoA + NAD+ <=> 3-Oxotetradecanoyl-CoA + NADH (R04739, EC 1.1.1.35). Catalysed by 3-hydroxyacyl-CoA dehydrogenase / enoyl-CoA hydratase / 3-hydroxybutyryl-CoA epimerase: fadB.
8) 3-Oxotetradecanoyl-CoA <=> Lauroyl-CoA + Acetyl-CoA. Lauroyl-CoA + Acetyl-CoA <=> CoA + 3-Oxotetradecanoyl-CoA (R03858, EC 2.3.1.16). Catalysed by acetyl-CoA acyltransferase: fadA5, fadA6_1, ltp1_1, fadA6_4, ltp1, fadA6_3, fadA6_2.
9) Lauroyl-CoA <=> 2-trans-Dodecenoyl-CoA. Lauroyl-CoA + FAD <=> 2-trans-Dodecenoyl-CoA + FADH2 (R03857, EC 1.3.3.6, 1.3.8.7, 1.3.8.8). Catalysed by acyl-CoA oxidase: MMAR_3631; acyl-CoA dehydrogenase: fadE25_2, fadE2_1, fadE1, fadE2, fadE4, fadE12_3, fadE23, MMAR_3512, fadE13, fadE12_1, fadE1_1; long-chain-acyl-CoA dehydrogenase: MMAR_0697, fadE20, MMAR_3132.
10) 2-trans-Dodecenoyl-CoA <=> (S)-3-Hydroxydodecanoyl-CoA. (S)-3-Hydroxydodecanoyl-CoA <=> 2-trans-Dodecenoyl-CoA + H2O (R04170, EC 4.2.1.17). Catalysed by enoyl-CoA hydratase: echA17, echA12, echA8; 3-hydroxyacyl-CoA dehydrogenase / enoyl-CoA hydratase / 3-hydroxybutyryl-CoA epimerase: fadB; enoyl-CoA hydratase: echA8_7.
11) (S)-3-Hydroxydodecanoyl-CoA <=> 3-Oxododecanoyl-CoA. (S)-3-Hydroxydodecanoyl-CoA + NAD+ <=> 3-Oxododecanoyl-CoA + NADH + H+ (R04741, EC 1.1.1.35). Catalysed by 3-hydroxyacyl-CoA dehydrogenase / enoyl-CoA hydratase / 3-hydroxybutyryl-CoA epimerase: fadB.
12) 3-Oxododecanoyl-CoA <=> Decanoyl-CoA + Acetyl-CoA. Decanoyl-CoA + Acetyl-CoA <=> CoA + 3-Oxododecanoyl-CoA (R04742, EC 2.3.1.16). Catalysed by acetyl-CoA acyltransferase: fadA5, fadA6_1, ltp1_1, fadA6_4, ltp1, fadA6_3, fadA6_2.
13) Decanoyl-CoA <=> trans-Dec-2-enoyl-CoA. Decanoyl-CoA + FAD <=> trans-Dec-2-enoyl-CoA + FADH2 (R04754, EC 1.3.3.6, 1.3.8.7, 1.3.8.8). Catalysed by acyl-CoA oxidase: MMAR_3631; acyl-CoA dehydrogenase: fadE25_2, fadE2_1, fadE1, fadE2, fadE4, fadE12_3, fadE23, MMAR_3512, fadE13, fadE12_1, fadE1_1; long-chain-acyl-CoA dehydrogenase: MMAR_0697, fadE20, MMAR_3132.
14) trans-Dec-2-enoyl-CoA <=> (S)-Hydroxydecanoyl-CoA. (S)-Hydroxydecanoyl-CoA <=> trans-Dec-2-enoyl-CoA + H2O (R04744, EC 4.2.1.17). Catalysed by enoyl-CoA hydratase: echA17, echA12, echA8; 3-hydroxyacyl-CoA dehydrogenase / enoyl-CoA hydratase / 3-hydroxybutyryl-CoA epimerase: fadB; enoyl-CoA hydratase: echA8_7.
15) (S)-Hydroxydecanoyl-CoA <=> 3-Oxodecanoyl-CoA. Reaction R04743. No gene is listed for this step.
16) 3-Oxodecanoyl-CoA <=> Octanoyl-CoA + Acetyl-CoA. Octanoyl-CoA + Acetyl-CoA <=> CoA + 3-Oxodecanoyl-CoA (R03778, EC 2.3.1.16). Catalysed by acetyl-CoA acyltransferase: fadA5, fadA6_1, ltp1_1, fadA6_4, ltp1, fadA6_3, fadA6_2.
17) Octanoyl-CoA <=> trans-Oct-2-enoyl-CoA. Octanoyl-CoA + FAD <=> trans-Oct-2-enoyl-CoA + FADH2 (R03777, EC 1.3.3.6, 1.3.8.7, 1.3.8.8). Catalysed by acyl-CoA oxidase: MMAR_3631; acyl-CoA dehydrogenase: fadE25_2, fadE2_1, fadE1, fadE2, fadE4, fadE12_3, fadE23, MMAR_3512, fadE13, fadE12_1, fadE1_1; long-chain-acyl-CoA dehydrogenase: MMAR_0697, fadE20, MMAR_3132.
18) trans-Oct-2-enoyl-CoA <=> (S)-3-Hydroxyoctanoyl-CoA. (S)-3-Hydroxyoctanoyl-CoA <=> trans-Oct-2-enoyl-CoA + H2O (R04746, EC 4.2.1.17). Catalysed by enoyl-CoA hydratase: echA17, echA12, echA8; 3-hydroxyacyl-CoA dehydrogenase / enoyl-CoA hydratase / 3-hydroxybutyryl-CoA epimerase: fadB; enoyl-CoA hydratase: echA8_7.
19) (S)-3-Hydroxyoctanoyl-CoA <=> 3-Oxooctanoyl-CoA. (S)-3-Hydroxyoctanoyl-CoA + NAD+ <=> 3-Oxooctanoyl-CoA + NADH + H+ (R04745, EC 1.1.1.35). Catalysed by 3-hydroxyacyl-CoA dehydrogenase / enoyl-CoA hydratase / 3-hydroxybutyryl-CoA epimerase: fadB.
20) 3-Oxooctanoyl-CoA <=> Hexanoyl-CoA + Acetyl-CoA. Hexanoyl-CoA + Acetyl-CoA <=> CoA + 3-Oxooctanoyl-CoA (R04747, EC 2.3.1.16). Catalysed by acetyl-CoA acyltransferase: fadA5, fadA6_1, ltp1_1, fadA6_4, ltp1, fadA6_3, fadA6_2.
21) Hexanoyl-CoA <=> trans-Hex-2-enoyl-CoA. Hexanoyl-CoA + FAD <=> trans-Hex-2-enoyl-CoA + FADH2 (R04751, EC 1.3.3.6, 1.3.8.7, 1.3.8.8). Catalysed by acyl-CoA oxidase: MMAR_3631; acyl-CoA dehydrogenase: fadE25_2, fadE2_1, fadE1, fadE2, fadE4, fadE12_3, fadE23, MMAR_3512, fadE13, fadE12_1, fadE1_1; long-chain-acyl-CoA dehydrogenase: MMAR_0697, fadE20, MMAR_3132.
22) trans-Hex-2-enoyl-CoA <=> (S)-Hydroxyhexanoyl-CoA. (S)-Hydroxyhexanoyl-CoA <=> trans-Hex-2-enoyl-CoA + H2O (R04749, EC 4.2.1.17). Catalysed by enoyl-CoA hydratase: echA17, echA12, echA8; 3-hydroxyacyl-CoA dehydrogenase / enoyl-CoA hydratase / 3-hydroxybutyryl-CoA epimerase: fadB.
23) (S)-Hydroxyhexanoyl-CoA <=> 3-Oxohexanoyl-CoA. (S)-Hydroxyhexanoyl-CoA + NAD+ <=> 3-Oxohexanoyl-CoA + NADH + H+ (R04748, EC 1.1.1.35). Catalysed by 3-hydroxyacyl-CoA dehydrogenase / enoyl-CoA hydratase / 3-hydroxybutyryl-CoA epimerase: fadB.
24) 3-Oxohexanoyl-CoA <=> Butanoyl-CoA + Acetyl-CoA. Acetyl-CoA + Butanoyl-CoA <=> CoA + 3-Oxohexanoyl-CoA (R01177, EC 2.3.1.16, 2.3.1.9). Catalysed by acetyl-CoA C-acetyltransferase: fadA2 (MMAR_0504), MMAR_2746, MMAR_4032, fadA4 (MMAR_4075), fadA3 (MMAR_4393), MMAR_4547, MMAR_4613, fadA (MMAR_4677), MMAR_4788, ltp3 (MMAR_5008), fadA5, fadA6_1; acetyl-CoA acyltransferase: fadA5, fadA6_1, ltp1_1, fadA6_4, ltp1, fadA6_3, fadA6_2.
25) Butanoyl-CoA <=> Crotonoyl-CoA. Butanoyl-CoA + FAD <=> FADH2 + Crotonoyl-CoA (R01175, EC 1.3.3.6, 1.3.8.7). Catalysed by acyl-CoA oxidase: MMAR_3631; acyl-CoA dehydrogenase: fadE25_2, fadE2_1, fadE1, fadE2, fadE4, fadE12_3, fadE23, MMAR_3512, fadE13, fadE12_1, fadE1_1.
26) Crotonoyl-CoA <=> (S)-3-Hydroxybutanoyl-CoA. (S)-3-Hydroxybutanoyl-CoA <=> Crotonoyl-CoA + H2O (R03026, EC 4.2.1.17). Catalysed by enoyl-CoA hydratase: echA17, echA12, echA8; 3-hydroxyacyl-CoA dehydrogenase / enoyl-CoA hydratase / 3-hydroxybutyryl-CoA epimerase: fadB; enoyl-CoA hydratase: echA8_7.
27) (S)-3-Hydroxybutanoyl-CoA <=> Acetoacetyl-CoA. (S)-3-Hydroxybutanoyl-CoA + NAD+ <=> Acetoacetyl-CoA + NADH + H+ (R01975, EC 1.1.1.35). Catalysed by 3-hydroxyacyl-CoA dehydrogenase / enoyl-CoA hydratase / 3-hydroxybutyryl-CoA epimerase: fadB.
28) Acetoacetyl-CoA <=> Acetyl-CoA. 2 Acetyl-CoA <=> CoA + Acetoacetyl-CoA (R00238, EC 2.3.1.16, 2.3.1.9). Catalysed by acetyl-CoA C-acetyltransferase: fadA2, MMAR_2746, MMAR_4032, fadA4, fadA3, MMAR_4547, MMAR_4613, fadA, MMAR_4788, ltp3, fadA5, fadA6_1; acetyl-CoA acyltransferase: fadA5, fadA6_1, ltp1_1, fadA6_4, ltp1, fadA6_3, fadA6_2.

## Meromycolic acid biosynthesis, initiation and elongation FAS II (KasA and KasB) (module M00886, complete in this genome)
1) Acetyl-CoA <=> Malonyl-CoA. ATP + Acetyl-CoA + HCO3- <=> ADP + Orthophosphate + Malonyl-CoA (R00742, EC 6.4.1.2). Catalysed by acetyl-CoA carboxylase biotin carboxyl carrier protein: MMAR_1336; acetyl-CoA/propionyl-CoA/long-chain acyl-CoA carboxylase, biotin carboxylase, biotin carboxyl carrier protein: accA3 (MMAR_1251); acetyl-CoA/propionyl-CoA carboxylase carboxyl transferase subunit: accD6 (MMAR_3340).
2) Malonyl-CoA + Acyl-carrier protein <=> Malonyl-[acyl-carrier protein]. Malonyl-CoA + Acyl-carrier protein <=> CoA + Malonyl-[acyl-carrier protein] (R01626, EC 2.3.1.39, 2.3.1.-). Catalysed by [acyl-carrier-protein] S-malonyltransferase: fabD2 (MMAR_0986), fabD (MMAR_3336); fatty acid synthase, bacteria type: fas.
3) Long-chain acyl-CoA + Malonyl-[acyl-carrier protein] => Long-chain 3-oxoacyl-[acyl-carrier protein]. Long-chain acyl-CoA + Malonyl-[acyl-carrier protein] <=> Long-chain 3-oxoacyl-[acyl-carrier protein] + CoA + CO2 (R13257, EC 2.3.1.301). Catalysed by mycobacterial beta-ketoacyl-[acyl-carrier protein] synthase III: fabH (MMAR_0879).
4) From the product of step 2: Long-chain acyl-[acyl-carrier protein] + Malonyl-[acyl-carrier protein] => Long-chain 3-oxoacyl-[acyl-carrier protein]. Long-chain acyl-[acyl-carrier protein] + Malonyl-[acyl-carrier protein] <=> Long-chain 3-oxoacyl-[acyl-carrier protein] + CO2 + Acyl-carrier protein (R13258, EC 2.3.1.293). Catalysed by meromycolic acid 3-oxoacyl-[acyl-carrier protein] synthase I: kasA (MMAR_3338).
5) Long-chain 3-oxoacyl-[acyl-carrier protein] => Long-chain (3R)-3-hydroxyacyl-[acyl-carrier protein]. Long-chain (3R)-3-hydroxyacyl-[acyl-carrier protein] + NADP+ <=> Long-chain 3-oxoacyl-[acyl-carrier protein] + NADPH + H+ (R13259, EC 1.1.1.-). Catalysed by meromycolic acid 3-oxoacyl-[acyl-carrier protein] reductase: fabG1 (MMAR_2289).
6) Long-chain (3R)-3-hydroxyacyl-[acyl-carrier protein] => Long-chain trans-2-enoyl-[acyl-carrier protein]. Long-chain (3R)-3-hydroxyacyl-[acyl-carrier protein] <=> Long-chain trans-2-enoyl-[acyl-carrier protein] + H2O (R13260, EC 4.2.1.-). Catalysed by meromycolic acid (3R)-3-hydroxyacyl-[acyl-carrier protein] dehydratase HadA: MMAR_0968; meromycolic acid (3R)-3-hydroxyacyl-[acyl-carrier protein] dehydratase HadB: MMAR_0969; meromycolic acid (3R)-3-hydroxyacyl-[acyl-carrier protein] dehydratase HadAB: MMAR_0106.
7) Long-chain trans-2-enoyl-[acyl-carrier protein] => Long-chain acyl-[acyl-carrier protein]. Long-chain acyl-[acyl-carrier protein] + NAD+ <=> Long-chain trans-2-enoyl-[acyl-carrier protein] + NADH + H+ (R13261, EC 1.3.1.118). Catalysed by meromycolic acid enoyl-[acyl-carrier protein] reductase: inhA (MMAR_2290).
8) From the product of step 2: Very-long-chain acyl-[acyl-carrier protein] + Malonyl-[acyl-carrier protein] => Very-long-chain 3-oxoacyl-[acyl-carrier protein]. Very-long-chain acyl-[acyl-carrier protein] + Malonyl-[acyl-carrier protein] <=> Very-long-chain 3-oxoacyl-[acyl-carrier protein] + CO2 + Acyl-carrier protein (R13262, EC 2.3.1.293). Catalysed by meromycolic acid 3-oxoacyl-[acyl-carrier protein] synthase I: kasA.
9) Very-long-chain 3-oxoacyl-[acyl-carrier protein] => Very-long-chain (3R)-3-hydroxyacyl-[acyl-carrier protein]. Very-long-chain (3R)-3-hydroxyacyl-[acyl-carrier protein] + NADP+ <=> Very-long-chain 3-oxoacyl-[acyl-carrier protein] + NADPH + H+ (R13263, EC 1.1.1.-). Catalysed by meromycolic acid 3-oxoacyl-[acyl-carrier protein] reductase: fabG1.
10) Very-long-chain (3R)-3-hydroxyacyl-[acyl-carrier protein] => Very-long-chain trans-2-enoyl-[acyl-carrier protein]. Very-long-chain (3R)-3-hydroxyacyl-[acyl-carrier protein] <=> Very-long-chain trans-2-enoyl-[acyl-carrier protein] + H2O (R13264, EC 4.2.1.-). Catalysed by meromycolic acid (3R)-3-hydroxyacyl-[acyl-carrier protein] dehydratase HadA: MMAR_0968; meromycolic acid (3R)-3-hydroxyacyl-[acyl-carrier protein] dehydratase HadB: MMAR_0969; meromycolic acid (3R)-3-hydroxyacyl-[acyl-carrier protein] dehydratase HadAB: MMAR_0106.
11) Very-long-chain trans-2-enoyl-[acyl-carrier protein] => Very-long-chain acyl-[acyl-carrier protein]. Very-long-chain acyl-[acyl-carrier protein] + NAD+ <=> Very-long-chain trans-2-enoyl-[acyl-carrier protein] + NADH + H+ (R13265, EC 1.3.1.118). Catalysed by meromycolic acid enoyl-[acyl-carrier protein] reductase: inhA.
12) From the product of step 2: Ultra-long-chain mono-unsaturated acyl-[acyl-carrier protein] + Malonyl-[acyl-carrier protein] <=> Ultra-long-chain mono-unsaturated 3-oxo-fatty acyl-[acyl-carrier protein]. Ultra-long-chain mono-unsaturated acyl-[acyl-carrier protein] + Malonyl-[acyl-carrier protein] <=> Ultra-long-chain mono-unsaturated 3-oxo-fatty acyl-[acyl-carrier protein] + CO2 + Acyl-carrier protein (R13266, EC 2.3.1.293). Catalysed by meromycolic acid 3-oxoacyl-[acyl-carrier protein] synthase I: kasA.
13) Ultra-long-chain mono-unsaturated 3-oxo-fatty acyl-[acyl-carrier protein] <=> Ultra-long-chain mono-unsaturated (3R)-3-hydroxyacyl-[acyl-carrier protein]. Ultra-long-chain mono-unsaturated (3R)-3-hydroxyacyl-[acyl-carrier protein] + NADP+ <=> Ultra-long-chain mono-unsaturated 3-oxo-fatty acyl-[acyl-carrier protein] + NADPH + H+ (R13267, EC 1.1.1.-). Catalysed by meromycolic acid 3-oxoacyl-[acyl-carrier protein] reductase: fabG1.
14) Ultra-long-chain mono-unsaturated (3R)-3-hydroxyacyl-[acyl-carrier protein] <=> Ultra-long-chain mono-unsaturated trans-2-enoyl-[acyl-carrier protein]. Ultra-long-chain mono-unsaturated (3R)-3-hydroxyacyl-[acyl-carrier protein] <=> Ultra-long-chain mono-unsaturated trans-2-enoyl-[acyl-carrier protein] + H2O (R13268, EC 4.2.1.-). Catalysed by meromycolic acid (3R)-3-hydroxyacyl-[acyl-carrier protein] dehydratase HadA: MMAR_0968; meromycolic acid (3R)-3-hydroxyacyl-[acyl-carrier protein] dehydratase HadB: MMAR_0969; meromycolic acid (3R)-3-hydroxyacyl-[acyl-carrier protein] dehydratase HadAB: MMAR_0106.
15) Ultra-long-chain mono-unsaturated trans-2-enoyl-[acyl-carrier protein] <=> Ultra-long-chain mono-unsaturated acyl-[acyl-carrier protein]. Ultra-long-chain mono-unsaturated acyl-[acyl-carrier protein] + NAD+ <=> Ultra-long-chain mono-unsaturated trans-2-enoyl-[acyl-carrier protein] + NADH + H+ (R13269, EC 1.3.1.118). Catalysed by meromycolic acid enoyl-[acyl-carrier protein] reductase: inhA.
16) From the product of step 2: Ultra-long-chain di-unsaturated acyl-[acyl-carrier protein] + Malonyl-[acyl-carrier protein] <=> Ultra-long-chain di-unsaturated 3-oxo-fatty acyl-[acyl-carrier protein]. Ultra-long-chain di-unsaturated acyl-[acyl-carrier protein] + Malonyl-[acyl-carrier protein] <=> Ultra-long-chain di-unsaturated 3-oxo-fatty acyl-[acyl-carrier protein] + CO2 + Acyl-carrier protein (R13270, EC 2.3.1.294). Catalysed by meromycolic acid 3-oxoacyl-[acyl-carrier protein] synthase II: kasB (MMAR_3339).
17) Ultra-long-chain di-unsaturated 3-oxo-fatty acyl-[acyl-carrier protein] <=> Ultra-long-chain di-unsaturated (3R)-3-hydroxyacyl-[acyl-carrier protein]. Ultra-long-chain di-unsaturated (3R)-3-hydroxyacyl-[acyl-carrier protein] + NADP+ <=> Ultra-long-chain di-unsaturated 3-oxo-fatty acyl-[acyl-carrier protein] + NADPH + H+ (R13271, EC 1.1.1.-). Catalysed by meromycolic acid 3-oxoacyl-[acyl-carrier protein] reductase: fabG1.
18) Ultra-long-chain di-unsaturated (3R)-3-hydroxyacyl-[acyl-carrier protein] <=> Ultra-long-chain di-unsaturated trans-2-enoyl-[acyl-carrier protein]. Ultra-long-chain di-unsaturated (3R)-3-hydroxyacyl-[acyl-carrier protein] <=> Ultra-long-chain di-unsaturated trans-2-enoyl-[acyl-carrier protein] + H2O (R13272, EC 4.2.1.-). Catalysed by meromycolic acid (3R)-3-hydroxyacyl-[acyl-carrier protein] dehydratase HadB: MMAR_0969; meromycolic acid (3R)-3-hydroxyacyl-[acyl-carrier protein] dehydratase HadC: MMAR_0970; meromycolic acid (3R)-3-hydroxyacyl-[acyl-carrier protein] dehydratase HadD: MMAR_0832.
19) Ultra-long-chain di-unsaturated trans-2-enoyl-[acyl-carrier protein] <=> Ultra-long-chain di-unsaturated acyl-[acyl-carrier protein]. Ultra-long-chain di-unsaturated acyl-[acyl-carrier protein] + NAD+ <=> Ultra-long-chain di-unsaturated trans-2-enoyl-[acyl-carrier protein] + NADH + H+ (R13273, EC 1.3.1.118). Catalysed by meromycolic acid enoyl-[acyl-carrier protein] reductase: inhA.

## Citrate cycle (TCA cycle, Krebs cycle) (module M00009, complete in this genome)
1) Acetyl-CoA + Oxaloacetate <=> Citrate. Citrate + CoA <=> Acetyl-CoA + H2O + Oxaloacetate (R00351, EC 2.3.3.1, 2.3.3.5). Catalysed by citrate synthase: gltA2 (MMAR_4640), citA (MMAR_4643); 2-methylcitrate synthase: gltA1 (MMAR_1381).
2) Citrate <=> Isocitrate. Citrate <=> cis-Aconitate + H2O (R01325, EC 4.2.1.3). Catalysed by aconitate hydratase A / 2-methylisocitrate dehydratase: acn (MMAR_2282). Then: Isocitrate <=> cis-Aconitate + H2O (R01900, EC 4.2.1.3). Catalysed by aconitate hydratase A / 2-methylisocitrate dehydratase: acn. Alternatively: Citrate <=> Isocitrate (R01324, EC 4.2.1.3). Catalysed by aconitate hydratase A / 2-methylisocitrate dehydratase: acn.
3) Isocitrate <=> 2-Oxoglutarate. Isocitrate + NADP+ <=> Oxalosuccinate + NADPH + H+ (R01899, EC 1.1.1.42). Catalysed by isocitrate dehydrogenase: icd2 (MMAR_0158), icd1 (MMAR_1186). Then: Oxalosuccinate <=> 2-Oxoglutarate + CO2 (R00268, EC 1.1.1.42). Catalysed by isocitrate dehydrogenase: icd2, icd1. Alternatively: Isocitrate + NADP+ <=> 2-Oxoglutarate + CO2 + NADPH + H+ (R00267, EC 1.1.1.42). Catalysed by isocitrate dehydrogenase: icd2, icd1.
4) 2-Oxoglutarate + Enzyme N6-(lipoyl)lysine => [Dihydrolipoyllysine-residue succinyltransferase] S-succinyldihydrolipoyllysine. 2-Oxoglutarate + Thiamin diphosphate <=> 3-Carboxy-1-hydroxypropyl-ThPP + CO2 (R00621, EC 1.2.4.2). Catalysed by multifunctional 2-oxoglutarate metabolism enzyme: kgd (MMAR_4194). Then: 3-Carboxy-1-hydroxypropyl-ThPP + Enzyme N6-(lipoyl)lysine <=> [Dihydrolipoyllysine-residue succinyltransferase] S-succinyldihydrolipoyllysine + Thiamin diphosphate (R03316, EC 1.2.4.2). Catalysed by multifunctional 2-oxoglutarate metabolism enzyme: kgd. Alternatively: 2-Oxoglutarate + Enzyme N6-(lipoyl)lysine <=> [Dihydrolipoyllysine-residue succinyltransferase] S-succinyldihydrolipoyllysine + CO2 (R01700, EC 1.2.4.2). Catalysed by multifunctional 2-oxoglutarate metabolism enzyme: kgd.
5) [Dihydrolipoyllysine-residue succinyltransferase] S-succinyldihydrolipoyllysine => Succinyl-CoA + Enzyme N6-(dihydrolipoyl)lysine. Succinyl-CoA + Enzyme N6-(dihydrolipoyl)lysine <=> CoA + [Dihydrolipoyllysine-residue succinyltransferase] S-succinyldihydrolipoyllysine (R02570, EC 2.3.1.61). Catalysed by multifunctional 2-oxoglutarate metabolism enzyme: kgd.
6) Enzyme N6-(dihydrolipoyl)lysine <=> Enzyme N6-(lipoyl)lysine. Enzyme N6-(dihydrolipoyl)lysine + NAD+ <=> Enzyme N6-(lipoyl)lysine + NADH + H+ (R07618, EC 1.8.1.4). Catalysed by dihydrolipoyl dehydrogenase: lpd (MMAR_0785).
Alternative to steps 4-5: 2-Oxoglutarate <=> Succinyl-CoA. 2 Reduced ferredoxin + Succinyl-CoA + CO2 + 2 H+ <=> 2 Oxidized ferredoxin + 2-Oxoglutarate + CoA (R01197, EC 1.2.7.11, 1.2.7.3). Catalysed by 2-oxoglutarate/2-oxoacid ferredoxin oxidoreductase subunit alpha: porA (MMAR_3803); 2-oxoglutarate/2-oxoacid ferredoxin oxidoreductase subunit beta: porB (MMAR_3802).
7) Succinyl-CoA <=> Succinate. ATP + Succinate + CoA <=> ADP + Orthophosphate + Succinyl-CoA (R00405, EC 6.2.1.5). Catalysed by succinyl-CoA synthetase alpha subunit: sucD (MMAR_4549); succinyl-CoA synthetase beta subunit: sucC (MMAR_4550).
8) Succinate <=> Fumarate. Quinone + Succinate <=> Hydroquinone + Fumarate (R02164, EC 1.3.5.1). Catalysed by succinate dehydrogenase flavoprotein subunit: sdhA_1 (MMAR_0511), sdhA (MMAR_1201); succinate dehydrogenase iron-sulfur subunit: sdhB_1 (MMAR_0510), sdhB (MMAR_1200); succinate dehydrogenase cytochrome b subunit: sdhC (MMAR_1203); succinate dehydrogenase membrane anchor subunit: sdhD (MMAR_1202).
9) Fumarate <=> (S)-Malate. (S)-Malate <=> Fumarate + H2O (R01082, EC 4.2.1.2). Catalysed by fumarate hydratase, class II: fum (MMAR_4368).
10) (S)-Malate <=> Oxaloacetate. (S)-Malate + NAD+ <=> Oxaloacetate + NADH + H+ (R00342, EC 1.1.1.37). Catalysed by malate dehydrogenase: mdh (MMAR_4198). Alternatively: (S)-Malate + Quinone <=> Oxaloacetate + Hydroquinone (R00361, EC 1.1.5.4). Catalysed by malate dehydrogenase (quinone): mqo (MMAR_1881).

## De novo purine biosynthesis, PRPP + glutamine => IMP (module M00048, complete in this genome)
1) 5-Phospho-alpha-D-ribose 1-diphosphate + L-Glutamine <=> 5-Phosphoribosylamine. 5-Phosphoribosylamine + Diphosphate + L-Glutamate <=> L-Glutamine + 5-Phospho-alpha-D-ribose 1-diphosphate + H2O (R01072, EC 2.4.2.14). Catalysed by amidophosphoribosyltransferase: purF (MMAR_4881).
